dopamine degradation in an organism or community that the file does not name
Subsystem of Mada85 (Talon-Jost/SynCom), a genome-scale metabolic model of an organism or community that the file does not name. It holds 42 reactions and 14 genes.

1. 2,5-dioxopentanoate:NADP+ 5-oxidoreductase (rxn00196_c0), EC 1.2.1.26
   H2O + NADP + 2,5-Dioxopentanoate ⇌ 2 H+ + 2-Oxoglutarate + NADPH  (cytosol)
   Genes: gnl_DSMZ_unitig_0_quiver_consensus_1029169_1030584 or gnl_DSMZ_unitig_0_quiver_consensus_1041506_1042924 or gnl_DSMZ_unitig_0_quiver_consensus_1611197_1609722 or gnl_DSMZ_unitig_0_quiver_consensus_2522823_2521333 or gnl_DSMZ_unitig_0_quiver_consensus_2972428_2973930 or gnl_DSMZ_unitig_0_quiver_consensus_3159363_3157924 or gnl_DSMZ_unitig_0_quiver_consensus_3275098_3273671

2. Acetaldehyde:NAD+ oxidoreductase (rxn00506_c0), EC 1.2.1.5
   H2O + NAD + Acetaldehyde → 2 H+ + NADH + Acetate  (cytosol)
   Genes: gnl_DSMZ_unitig_0_quiver_consensus_1029169_1030602 or gnl_DSMZ_unitig_0_quiver_consensus_1041506_1042924 or gnl_DSMZ_unitig_0_quiver_consensus_1611197_1609722 or gnl_DSMZ_unitig_0_quiver_consensus_2522847_2521372 or gnl_DSMZ_unitig_0_quiver_consensus_2972428_2973930 or gnl_DSMZ_unitig_0_quiver_consensus_3159363_3157924

3. 3-aminopropanal:NAD+ oxidoreductase (rxn00653_c0), EC 1.2.1.19, 1.5.1.35
   2 H+ + NADH + beta-Alanine ⇌ H2O + NAD + 3-Aminopropanal  (cytosol)
   Genes: gnl_DSMZ_unitig_0_quiver_consensus_1029175_1030575 or gnl_DSMZ_unitig_0_quiver_consensus_1041506_1042924 or gnl_DSMZ_unitig_0_quiver_consensus_1611197_1609722 or gnl_DSMZ_unitig_0_quiver_consensus_2522847_2521372 or gnl_DSMZ_unitig_0_quiver_consensus_2972428_2973930 or gnl_DSMZ_unitig_0_quiver_consensus_3159363_3157924

4. D-Glyceraldehyde:NAD+ oxidoreductase (rxn01286_c0), EC 1.2.1.3, 1.1.1.70
   H2O + NAD + D-Glyceraldehyde → 2 H+ + NADH + Glycerate  (cytosol)
   Genes: gnl_DSMZ_unitig_0_quiver_consensus_1029169_1030584 or gnl_DSMZ_unitig_0_quiver_consensus_1041506_1042924 or gnl_DSMZ_unitig_0_quiver_consensus_1611197_1609722 or gnl_DSMZ_unitig_0_quiver_consensus_2972428_2973930 or gnl_DSMZ_unitig_0_quiver_consensus_3159363_3157924

5. 4-Aminobutyraldehyde:NAD+ oxidoreductase (rxn01459_c0), EC 1.2.1.3, 1.1.1.70
   H2O + NADP + 4-Aminobutanal → 2 H+ + NADPH + GABA  (cytosol)
   Genes: gnl_DSMZ_unitig_0_quiver_consensus_1029169_1030584 or gnl_DSMZ_unitig_0_quiver_consensus_1041506_1042924 or gnl_DSMZ_unitig_0_quiver_consensus_1611197_1609722 or gnl_DSMZ_unitig_0_quiver_consensus_2972428_2973930 or gnl_DSMZ_unitig_0_quiver_consensus_3159363_3157924

6. Tryptamine:oxygen oxidoreductase(deaminating)(flavin-containing) (rxn01564_c0), EC 1.4.3.4, 1.4.3.9
   H2O + O2 + Tryptamine → H2O2 + NH3 + Indoleacetaldehyde  (cytosol)
   Genes: gnl_DSMZ_unitig_0_quiver_consensus_1237589_1238872

7. Indole-3-acetaldehyde:NAD+ oxidoreductase (rxn01937_c0), EC 1.2.1.3, 1.1.1.70
   H2O + NAD + Indoleacetaldehyde ⇌ 2 H+ + NADH + Indoleacetate  (cytosol)
   Genes: gnl_DSMZ_unitig_0_quiver_consensus_1029169_1030584 or gnl_DSMZ_unitig_0_quiver_consensus_1041506_1042924 or gnl_DSMZ_unitig_0_quiver_consensus_1611197_1609722 or gnl_DSMZ_unitig_0_quiver_consensus_2972428_2973930 or gnl_DSMZ_unitig_0_quiver_consensus_3159363_3157924

8. Tyramine:oxygen oxidoreductase(deaminating)(flavin-containing) (rxn01715_c0), EC 1.4.3.4, 1.4.3.9
   H2O + O2 + Tyramine → H2O2 + NH3 + 4-Hydroxyphenylacetaldehyde  (cytosol)
   Genes: gnl_DSMZ_unitig_0_quiver_consensus_1237589_1238872

9. Aminoacetone:oxygen oxidoreductase(deaminating)(flavin-containing) (rxn01833_c0), EC 1.4.3.4, 1.4.3.9
   H2O + O2 + Aminoacetone → H2O2 + NH3 + 2-Oxopropanal  (cytosol)
   Genes: gnl_DSMZ_unitig_0_quiver_consensus_1237589_1238872

10. 4-[(1R)-2-Amino-1-hydroxyethyl]-1,2-benzenediol:oxygen oxidoreductase(deaminating)(flavin-containing) (rxn01836_c0), EC 1.4.3.4, 1.4.3.9
   H2O + O2 + Arterenol → H2O2 + NH3 + 3,4-Dihydroxymandelaldehyde  (cytosol)
   Genes: gnl_DSMZ_unitig_0_quiver_consensus_1237589_1238872

11. 3,4-Dihydroxymandelaldehyde:NAD+ oxidoreductase (rxn03335_c0), EC 1.2.1.5
   H2O + NAD + 3,4-Dihydroxymandelaldehyde ⇌ 2 H+ + NADH + Dihydroxymandelic acid  (cytosol)
   Genes: gnl_DSMZ_unitig_0_quiver_consensus_1029169_1030602 or gnl_DSMZ_unitig_0_quiver_consensus_1041506_1042924 or gnl_DSMZ_unitig_0_quiver_consensus_1611197_1609722 or gnl_DSMZ_unitig_0_quiver_consensus_2522847_2521372 or gnl_DSMZ_unitig_0_quiver_consensus_2972428_2973930 or gnl_DSMZ_unitig_0_quiver_consensus_3159363_3157924

12. 4-aminobutanal:NAD+ 1-oxidoreductase (rxn01851_c0), EC 1.2.1.19, 1.5.1.35
   H2O + NAD + 4-Aminobutanal → 2 H+ + NADH + GABA  (cytosol)
   Genes: gnl_DSMZ_unitig_0_quiver_consensus_1029175_1030575 or gnl_DSMZ_unitig_0_quiver_consensus_1041506_1042924 or gnl_DSMZ_unitig_0_quiver_consensus_1611197_1609722 or gnl_DSMZ_unitig_0_quiver_consensus_2972428_2973930 or gnl_DSMZ_unitig_0_quiver_consensus_3159363_3157924

13. Phenethylamine:oxygen oxidoreductase (deaminating) (rxn01903_c0), EC 1.4.3.4, 1.4.3.9
   H2O + O2 + Phenethylamine → H2O2 + NH3 + alpha-Tolualdehyde  (cytosol)
   Genes: gnl_DSMZ_unitig_0_quiver_consensus_1237589_1238872

14. 5-Hydroxytryptamine:oxygen oxidoreductase(deaminating)(flavin-containing) (rxn02081_c0), EC 1.4.3.4, 1.4.3.9
   H2O + O2 + Serotonin → H2O2 + NH3 + 5-Hydroxyindoleacetaldehyde  (cytosol)
   Genes: gnl_DSMZ_unitig_0_quiver_consensus_1237589_1238872

15. 5-Hydroxyindoleacetaldehyde:NAD+ oxidoreductase (rxn03354_c0), EC 1.2.1.3, 1.1.1.70
   H2O + NAD + 5-Hydroxyindoleacetaldehyde ⇌ 2 H+ + NADH + 5-Hydroxyindoleacetate  (cytosol)
   Genes: gnl_DSMZ_unitig_0_quiver_consensus_1029169_1030584 or gnl_DSMZ_unitig_0_quiver_consensus_1041506_1042924 or gnl_DSMZ_unitig_0_quiver_consensus_1611197_1609722 or gnl_DSMZ_unitig_0_quiver_consensus_2972428_2973930 or gnl_DSMZ_unitig_0_quiver_consensus_3159363_3157924

16. 4-[(1R)-1-Hydroxy-2-(methylamino)ethyl]-1,2-benzenediol:oxygen oxidoreductase(deaminating)(flavin-containing) (rxn02087_c0), EC 1.4.3.4, 1.4.3.9
   H2O + O2 + L-Adrenaline → H2O2 + Methanamine + 3,4-Dihydroxymandelaldehyde  (cytosol)
   Genes: gnl_DSMZ_unitig_0_quiver_consensus_1237589_1238872

17. 2-Propyn-1-al:NAD+ oxidoreductase (rxn02106_c0), EC 1.2.1.3, 1.1.1.70
   H2O + NAD + 2-Propyn-1-al ⇌ 2 H+ + NADH + Propynoate  (cytosol)
   Genes: gnl_DSMZ_unitig_0_quiver_consensus_1029169_1030584 or gnl_DSMZ_unitig_0_quiver_consensus_1041506_1042924 or gnl_DSMZ_unitig_0_quiver_consensus_1611197_1609722 or gnl_DSMZ_unitig_0_quiver_consensus_2972428_2973930 or gnl_DSMZ_unitig_0_quiver_consensus_3159363_3157924

18. D-Glucuronolactone:NAD+ oxidoreductase (rxn02122_c0), EC 1.2.1.3, 1.1.1.70
   2 H2O + NAD + Glucurone → 3 H+ + NADH + D-Glucarate  (cytosol)
   Genes: gnl_DSMZ_unitig_0_quiver_consensus_1029169_1030584 or gnl_DSMZ_unitig_0_quiver_consensus_1041506_1042924 or gnl_DSMZ_unitig_0_quiver_consensus_1611197_1609722 or gnl_DSMZ_unitig_0_quiver_consensus_2972428_2973930 or gnl_DSMZ_unitig_0_quiver_consensus_3159363_3157924

19. 4-Trimethylammoniobutanal:NAD+ 1-oxidoreductase (rxn02350_c0), EC 1.2.1.47
   H2O + NAD + 4-Trimethylammoniobutanal ⇌ 2 H+ + NADH + gamma-butyrobetaine  (cytosol)
   Genes: gnl_DSMZ_unitig_0_quiver_consensus_1029169_1030584 or gnl_DSMZ_unitig_0_quiver_consensus_1041464_1042942 or gnl_DSMZ_unitig_0_quiver_consensus_1611203_1609761 or gnl_DSMZ_unitig_0_quiver_consensus_2522823_2521333 or gnl_DSMZ_unitig_0_quiver_consensus_2972428_2973930 or gnl_DSMZ_unitig_0_quiver_consensus_3159330_3157921 or gnl_DSMZ_unitig_0_quiver_consensus_3275098_3273671

20. (S)-Methylmalonate semialdehyde:NAD+ oxidoreductase (rxn02729_c0), EC 1.2.1.3, 1.1.1.70
   H2O + NAD + 3-Oxo-2-methylpropanoate ⇌ 2 H+ + NADH + Methylmalonate  (cytosol)
   Genes: gnl_DSMZ_unitig_0_quiver_consensus_1029169_1030584 or gnl_DSMZ_unitig_0_quiver_consensus_1041506_1042924 or gnl_DSMZ_unitig_0_quiver_consensus_1611197_1609722 or gnl_DSMZ_unitig_0_quiver_consensus_2972428_2973930 or gnl_DSMZ_unitig_0_quiver_consensus_3159363_3157924

21. N-Acetylputrescine:oxygen oxidoreductase(deaminating)(flavin-containing) (rxn02826_c0), EC 1.4.3.4, 1.4.3.9
   H2O + O2 + N-Acetylputrescine → H2O2 + NH3 + N4-Acetylaminobutanal  (cytosol)
   Genes: gnl_DSMZ_unitig_0_quiver_consensus_1237589_1238872

22. N4-Acetylaminobutanal:NAD+ oxidoreductase (rxn03423_c0), EC 1.2.1.3, 1.1.1.70
   H2O + NAD + N4-Acetylaminobutanal ⇌ 2 H+ + NADH + 4-Acetamidobutanoate  (cytosol)
   Genes: gnl_DSMZ_unitig_0_quiver_consensus_1029169_1030584 or gnl_DSMZ_unitig_0_quiver_consensus_1041506_1042924 or gnl_DSMZ_unitig_0_quiver_consensus_1611197_1609722 or gnl_DSMZ_unitig_0_quiver_consensus_2972428_2973930 or gnl_DSMZ_unitig_0_quiver_consensus_3159363_3157924

23. Imidazole acetaldehyde:NAD+ oxidoreductase (rxn02853_c0), EC 1.2.1.3, 1.1.1.70
   H2O + NAD + Imidazole acetaldehyde ⇌ 2 H+ + NADH + 4-Imidazoleacetate  (cytosol)
   Genes: gnl_DSMZ_unitig_0_quiver_consensus_1029169_1030584 or gnl_DSMZ_unitig_0_quiver_consensus_1041506_1042924 or gnl_DSMZ_unitig_0_quiver_consensus_1611197_1609722 or gnl_DSMZ_unitig_0_quiver_consensus_2972428_2973930 or gnl_DSMZ_unitig_0_quiver_consensus_3159363_3157924

24. 4-(2-Aminoethyl)-1,2-benzenediol:oxygen oxidoreductase(deaminating)(flavin-containing) (rxn02993_c0), EC 1.4.3.4, 1.4.3.9
   H2O + O2 + Dopamine → H2O2 + NH3 + Protocatechuatealdehyde  (cytosol)
   Genes: gnl_DSMZ_unitig_0_quiver_consensus_1237589_1238872

25. 3,4-Dihydroxyphenylacetaldehyde:NAD+ oxidoreductase (rxn02364_c0), EC 1.2.1.29
   H2O + NAD + Protocatechuatealdehyde ⇌ 2 H+ + NADH + Homoprotocatechuate  (cytosol)
   Genes: gnl_DSMZ_unitig_0_quiver_consensus_1029169_1030602 or gnl_DSMZ_unitig_0_quiver_consensus_1041506_1042924 or gnl_DSMZ_unitig_0_quiver_consensus_1611197_1609722 or gnl_DSMZ_unitig_0_quiver_consensus_2522847_2521372 or gnl_DSMZ_unitig_0_quiver_consensus_2972428_2973930 or gnl_DSMZ_unitig_0_quiver_consensus_3159363_3157924

26. 3alpha,7alpha-Dihydroxy-5beta-cholestan-26-al:NAD+ oxidoreductase (rxn03106_c0), EC 1.2.1.3, 1.1.1.70
   H2O + NAD + 3alpha,7alpha-Dihydroxy-5beta-cholestan-26-al ⇌ 2 H+ + NADH + 3alpha,7alpha-Dihydroxy-5beta-cholestanate  (cytosol)
   Genes: gnl_DSMZ_unitig_0_quiver_consensus_1029169_1030584 or gnl_DSMZ_unitig_0_quiver_consensus_1041506_1042924 or gnl_DSMZ_unitig_0_quiver_consensus_1611197_1609722 or gnl_DSMZ_unitig_0_quiver_consensus_2972428_2973930 or gnl_DSMZ_unitig_0_quiver_consensus_3159363_3157924

27. N-Methylhistamine:oxygen oxidoreductase (deaminating) (copper-containing) (rxn03195_c0), EC 1.4.3.4, 1.4.3.9
   H2O + O2 + 3-Methylhistamine → H2O2 + NH3 + Methylimidazoleacetaldehyde  (cytosol)
   Genes: gnl_DSMZ_unitig_0_quiver_consensus_1237589_1238872

28. 3-Methoxytyramine:oxygen oxidoreductase (deaminating) (copper-containing) (rxn03342_c0), EC 1.4.3.4, 1.4.3.9
   H2O + O2 + 3-Methoxytyramine → H2O2 + NH3 + 3-Methoxy-4-hydroxyphenylacetaldehyde  (cytosol)
   Genes: gnl_DSMZ_unitig_0_quiver_consensus_1237589_1238872

29. L-Normetanephrine:oxygen oxidoreductase (deaminating) (copper-containing) (rxn03345_c0), EC 1.4.3.4, 1.4.3.9
   H2O + O2 + L-Normetanephrine → H2O2 + NH3 + 3-Methoxy-4-hydroxyphenylglycolaldehyde  (cytosol)
   Genes: gnl_DSMZ_unitig_0_quiver_consensus_1237589_1238872

30. 3-Methoxy-4-hydroxyphenylglycolaldehyde:NAD+ oxidoreductase (rxn03343_c0), EC 1.2.1.5
   H2O + NAD + 3-Methoxy-4-hydroxyphenylglycolaldehyde ⇌ 2 H+ + NADH + Vanillylmandelic acid  (cytosol)
   Genes: gnl_DSMZ_unitig_0_quiver_consensus_1029169_1030602 or gnl_DSMZ_unitig_0_quiver_consensus_1041506_1042924 or gnl_DSMZ_unitig_0_quiver_consensus_1611197_1609722 or gnl_DSMZ_unitig_0_quiver_consensus_2522847_2521372 or gnl_DSMZ_unitig_0_quiver_consensus_2972428_2973930 or gnl_DSMZ_unitig_0_quiver_consensus_3159363_3157924

31. L-Metanephrine:oxygen oxidoreductase (deaminating) (flavin-containing) (rxn03346_c0), EC 1.4.3.4, 1.4.3.9
   H2O + O2 + L-Metanephrine → H2O2 + Methanamine + 3-Methoxy-4-hydroxyphenylglycolaldehyde  (cytosol)
   Genes: gnl_DSMZ_unitig_0_quiver_consensus_1237589_1238872

32. 3-Hydroxykynurenamine:oxygen oxidoreductase(deaminating)(flavin-containing) (rxn03358_c0), EC 1.4.3.4, 1.4.3.9
   O2 + 3-Hydroxykynurenamine → H2O2 + NH3 + Quinoline-4,8-diol  (cytosol)
   Genes: gnl_DSMZ_unitig_0_quiver_consensus_1237589_1238872

33. 5-Hydroxykynurenamine:oxygen oxidoreductase(deaminating)(flavin-containing) (rxn03359_c0), EC 1.4.3.4, 1.4.3.9
   O2 + 5-Hydroxykynurenamine → H2O2 + NH3 + Quinoline-4,6-diol  (cytosol)
   Genes: gnl_DSMZ_unitig_0_quiver_consensus_1237589_1238872

34. Chloroacetaldehyde:NAD+ oxidoreductase (rxn03598_c0), EC 1.2.1.3, 1.1.1.70
   H2O + NAD + 2-Chloroethanal ⇌ 2 H+ + NADH + Chloroacetic acid  (cytosol)
   Genes: gnl_DSMZ_unitig_0_quiver_consensus_1029169_1030584 or gnl_DSMZ_unitig_0_quiver_consensus_1041506_1042924 or gnl_DSMZ_unitig_0_quiver_consensus_1611197_1609722 or gnl_DSMZ_unitig_0_quiver_consensus_2972428_2973930 or gnl_DSMZ_unitig_0_quiver_consensus_3159363_3157924

35. Aldehyde:NAD+ oxidoreductase (rxn04234_c0), EC 1.2.1.3, 1.1.1.70
   H2O + NAD + Perillaldehyde ⇌ 2 H+ + NADH + Perillic acid  (cytosol)
   Genes: gnl_DSMZ_unitig_0_quiver_consensus_1029169_1030584 or gnl_DSMZ_unitig_0_quiver_consensus_1041506_1042924 or gnl_DSMZ_unitig_0_quiver_consensus_1611197_1609722 or gnl_DSMZ_unitig_0_quiver_consensus_2972428_2973930 or gnl_DSMZ_unitig_0_quiver_consensus_3159363_3157924

36. 3'-Phosphoadenylylsulfate:phenol sulfotransferase (rxn05946_c0), EC 2.8.2.1
   3-phosphoadenylylsulfate + Phenol → H+ + Adenosine 3-5-bisphosphate + Arylsulfate  (cytosol)

37. 1-octanal dehydrogenase (NAD+) (rxn09975_c0), EC 1.2.1.3, 1.1.1.70
   H2O + NAD + octanal ⇌ 2 H+ + NADH + octanoate  (cytosol)
   Genes: gnl_DSMZ_unitig_0_quiver_consensus_1029169_1030584 or gnl_DSMZ_unitig_0_quiver_consensus_1041506_1042924 or gnl_DSMZ_unitig_0_quiver_consensus_1611197_1609722 or gnl_DSMZ_unitig_0_quiver_consensus_2972428_2973930 or gnl_DSMZ_unitig_0_quiver_consensus_3159363_3157924

38. fatty aldehyde dehydrogenase (rxn19124_c0), EC 1.2.1.3, 1.1.1.70
   H2O + NAD + 1-Octanal ⇌ 2 H+ + NADH + octanoate  (cytosol)
   Genes: gnl_DSMZ_unitig_0_quiver_consensus_1029169_1030584 or gnl_DSMZ_unitig_0_quiver_consensus_1041506_1042924 or gnl_DSMZ_unitig_0_quiver_consensus_1611197_1609722 or gnl_DSMZ_unitig_0_quiver_consensus_2972428_2973930 or gnl_DSMZ_unitig_0_quiver_consensus_3159363_3157924

39. didemethylcitalopram:oxygen oxidoreductase(deaminating)(flavin-containing) (rxn11875_c0), EC 1.4.3.4, 1.4.3.9
   H2O + O2 + Didemethylcitalopram → H2O2 + NH3 + Citalopram aldehyde  (cytosol)
   Genes: gnl_DSMZ_unitig_0_quiver_consensus_1237589_1238872

40. Citalopram:oxygen oxidoreductase(deaminating)(flavin-containing) (rxn12038_c0), EC 1.4.3.4, 1.4.3.9
   H2O + O2 + Citalopram → H2O2 + Citalopram aldehyde + (CH3)2NH  (cytosol)
   Genes: gnl_DSMZ_unitig_0_quiver_consensus_1237589_1238872

41. Demethylcitalopram:oxygen oxidoreductase(deaminating)(flavin-containing) (rxn12039_c0), EC 1.4.3.4, 1.4.3.9
   H2O + O2 + Demethylcitalopram → H2O2 + Methanamine + Citalopram aldehyde  (cytosol)
   Genes: gnl_DSMZ_unitig_0_quiver_consensus_1237589_1238872

42. 3-Butyn-1-al:NAD+ oxidoreductase (rxn33160_c0), EC 1.2.1.3, 1.1.1.70
   H2O + NAD + 3-Butyn-1-al ⇌ 2 H+ + NADH + 3-Butynoate  (cytosol)
   Genes: gnl_DSMZ_unitig_0_quiver_consensus_1029169_1030584 or gnl_DSMZ_unitig_0_quiver_consensus_1041506_1042924 or gnl_DSMZ_unitig_0_quiver_consensus_1611197_1609722 or gnl_DSMZ_unitig_0_quiver_consensus_2972428_2973930 or gnl_DSMZ_unitig_0_quiver_consensus_3159363_3157924